glycinebiosynthesisI in an organism or community that the file does not name
Subsystem of PlantCoreMetabolism v2.0.0 (sshameer/Sorghum), a genome-scale metabolic model of an organism or community that the file does not name. It holds 3 reactions.

reaction | equation | compartment | EC | gene rule | PMID
GLYOHMETRANS-RXN:NIL | L-Serine + Tetrahydrofolate <=> Glycine + H2O + METHYLENE-THF | cytoplasm | 2.1.2.1 | - | -
GLYOHMETRANS-RXN:NIL | L-Serine + Tetrahydrofolate <=> H2O + METHYLENE-THF + Glycine | mitochondrion | 2.1.2.1 | - | -
GLYOHMETRANS-RXN:NIL | Tetrahydrofolate + L-Serine <=> Glycine + H2O + METHYLENE-THF | plastid | 2.1.2.1 | - | -